A KEGG organism pathway
Organism: Corynebacterium pseudotuberculosis 3/99-5 (Prokaryotes > Bacteria > Actinomycetota > Corynebacterium)
The steps and any description are KEGG's general ones. This genome's genes are matched to them by orthology.

Reaction sequence 1:
Step 1: D-Glucose 1-phosphate => dTDP-glucose. dTTP + D-Glucose 1-phosphate <=> Diphosphate + dTDP-glucose (R02328, EC 2.7.7.24). Catalysed by glucose-1-phosphate thymidylyltransferase: rfbA (Cp3995_0235).
Step 2: dTDP-glucose => dTDP-4-oxo-6-deoxy-D-glucose. dTDP-glucose <=> dTDP-4-oxo-6-deoxy-D-glucose + H2O (R06513, EC 4.2.1.46). Catalysed by dTDP-glucose 4,6-dehydratase: rmlB (Cp3995_0237).
Step 3: dTDP-4-oxo-6-deoxy-D-glucose <=> dTDP-4-dehydro-beta-L-rhamnose (R06514, EC 5.1.3.13). Catalysed by dTDP-4-dehydrorhamnose 3,5-epimerase/reductase: rmlD (Cp3995_0236).
Step 4: dTDP-4-dehydro-beta-L-rhamnose => dTDP-L-rhamnose. dTDP-L-rhamnose + NADP+ <=> dTDP-4-dehydro-beta-L-rhamnose + NADPH + H+ (R02777, EC 1.1.1.133). Catalysed by dTDP-4-dehydrorhamnose 3,5-epimerase/reductase: rmlD.

Name of this pathway: Polyketide sugar unit biosynthesis - Corynebacterium pseudotuberculosis 3/99-5
KEGG pathway cpl00523
Class: Metabolism > Metabolism of terpenoids and polyketides

Modules complete in this genome:
dTDP-L-Rha biosynthesis, Glc-1P => dTDP-L-Rha (M00793)
